One subsystem of Gut microbiome atlas model msp_0710, a genome-scale metabolic model of [Bacteroides] sp. CAG:927 (metagenomic species pangenome msp_0710): 149 reactions.
The model file names no subsystems; reactions are grouped by the subsystem or pathway that their identifiers have in BiGG, VMH, KEGG or MetaCyc, so a group may be only a fragment of its pathway.

1. t_Cl
   Cl- [boundary] <-> Cl- [cytosol]

2. t_Sulfate
   Sulfate [boundary] <-> Sulfate [cytosol]

3. t_Cu2+
   Cu2+ [boundary] <-> Cu2+ [cytosol]

4. t_Mg
   Mg [boundary] <-> Mg [cytosol]

5. t_Ca2+
   Ca2+ [boundary] <-> Ca2+ [cytosol]

6. t_NH3
   NH3 [boundary] <-> NH3 [cytosol]

7. t_H2O
   H2O [boundary] <-> H2O [cytosol]

8. t_Biomass
   Biomass [boundary] <-> Biomass [cytosol]

9. t_D-Lactate
   D-Lactate [boundary] <-> D-Lactate [cytosol]

10. t_Formate
   Formate [boundary] <-> Formate [cytosol]

11. t_Nitrite
   Nitrite [boundary] <-> Nitrite [cytosol]

12. t_Phosphate
   Phosphate [boundary] <-> Phosphate [cytosol]

13. t_Propionate
   Propionate [boundary] <-> Propionate [cytosol]

14. t_O2
   O2 [boundary] <-> O2 [cytosol]

15. t_D-Glucose
   D-Glucose [boundary] <-> D-Glucose [cytosol]

16. t_CO2
   CO2 [boundary] <-> CO2 [cytosol]

17. t_Acetate
   Acetate [boundary] <-> Acetate [cytosol]

18. t_Succinate
   Succinate [boundary] <-> Succinate [cytosol]

19. t_(S,S)-2,3-Butanediol
   (S,S)-2,3-Butanediol [boundary] <-> (S,S)-2,3-Butanediol [cytosol]

20. t_BDOH
   BDOH [boundary] <-> BDOH [cytosol]

21. t_H2S
   H2S [boundary] <-> H2S [cytosol]

22. t_Fe2
   Fe2+ [boundary] <-> Fe2+ [cytosol]

23. t_fe3
   fe3 [boundary] <-> fe3 [cytosol]

24. t_Acetaldehyde
   Acetaldehyde [boundary] <-> Acetaldehyde [cytosol]

25. t_Adenosine
   Adenosine [boundary] <-> Adenosine [cytosol]

26. t_AMP
   AMP [boundary] <-> AMP [cytosol]

27. t_Amylotriose
   Amylotriose [boundary] <-> Amylotriose [cytosol]

28. t_BIOT
   BIOT [boundary] <-> BIOT [cytosol]

29. t_Choline
   Choline [boundary] <-> Choline [cytosol]

30. t_Cytidine
   Cytidine [boundary] <-> Cytidine [cytosol]

31. t_Cytosine
   Cytosine [boundary] <-> Cytosine [cytosol]

32. t_DAlanine
   D-Alanine [boundary] <-> D-Alanine [cytosol]

33. t_Deoxyadenosine
   Deoxyadenosine [boundary] <-> Deoxyadenosine [cytosol]

34. t_Deoxycytidine
   Deoxycytidine [boundary] <-> Deoxycytidine [cytosol]

35. t_Deoxyguanosine
   Deoxyguanosine [boundary] <-> Deoxyguanosine [cytosol]

36. t_Deoxyinosine
   Deoxyinosine [boundary] <-> Deoxyinosine [cytosol]

37. t_Deoxyuridine
   Deoxyuridine [boundary] <-> Deoxyuridine [cytosol]

38. t_DRibose
   D-Ribose [boundary] <-> D-Ribose [cytosol]

39. t_Glycerol
   Glycerol [boundary] <-> Glycerol [cytosol]

40. t_GSH
   GSH [boundary] <-> GSH [cytosol]

41. t_Guanine
   Guanine [boundary] <-> Guanine [cytosol]

42. t_H2S2O3
   H2S2O3 [boundary] <-> H2S2O3 [cytosol]

43. t_Heme
   Heme [boundary] <-> Heme [cytosol]

44. t_Homocysteine
   Homocysteine [boundary] <-> Homocysteine [cytosol]

45. t_HYXN
   HYXN [boundary] <-> HYXN [cytosol]

46. t_Inosine
   Inosine [boundary] <-> Inosine [cytosol]

47. t_LACT
   LACT [boundary] <-> LACT [cytosol]

48. t_LAlanine
   L-Alanine [boundary] <-> L-Alanine [cytosol]

49. t_LArginine
   L-Arginine [boundary] <-> L-Arginine [cytosol]

50. t_LAsparagine
   L-Asparagine [boundary] <-> L-Asparagine [cytosol]

51. t_LAspartate
   L-Aspartate [boundary] <-> L-Aspartate [cytosol]

52. t_LCysteine
   L-Cysteine [boundary] <-> L-Cysteine [cytosol]

53. t_LGlutamate
   L-Glutamate [boundary] <-> L-Glutamate [cytosol]

54. t_LGlutamine
   L-Glutamine [boundary] <-> L-Glutamine [cytosol]

55. t_LHistidine
   L-Histidine [boundary] <-> L-Histidine [cytosol]

56. t_LInositol
   L-Inositol [boundary] <-> L-Inositol [cytosol]

57. t_LIsoleucine
   L-Isoleucine [boundary] <-> L-Isoleucine [cytosol]

58. t_LLeucine
   L-Leucine [boundary] <-> L-Leucine [cytosol]

59. t_LLysine
   L-Lysine [boundary] <-> L-Lysine [cytosol]

60. t_LMethionine
   L-Methionine [boundary] <-> L-Methionine [cytosol]

61. t_LPhenylalanine
   L-Phenylalanine [boundary] <-> L-Phenylalanine [cytosol]

62. t_LThreonine
   L-Threonine [boundary] <-> L-Threonine [cytosol]

63. t_LTryptophan
   L-Tryptophan [boundary] <-> L-Tryptophan [cytosol]

64. t_LTyrosine
   L-Tyrosine [boundary] <-> L-Tyrosine [cytosol]

65. t_LValine
   L-Valine [boundary] <-> L-Valine [cytosol]

66. t_Maltose
   Maltose [boundary] <-> Maltose [cytosol]

67. t_Niacin
   Niacin [boundary] <-> Niacin [cytosol]

68. t_Ornithine
   Ornithine [boundary] <-> Ornithine [cytosol]

69. t_PPi
   PPi [boundary] <-> PPi [cytosol]

70. t_XAN
   XAN [boundary] <-> XAN [cytosol]

71. t_5Deoxyadenosine
   5'-Deoxyadenosine [boundary] <-> 5'-Deoxyadenosine [cytosol]

72. t_Acetoacetate
   Acetoacetate [boundary] <-> Acetoacetate [cytosol]

73. t_Calomide
   Calomide [boundary] <-> Calomide [cytosol]

74. t_Cbl
   Cbl [boundary] <-> Cbl [cytosol]

75. t_Citrate
   Citrate [boundary] <-> Citrate [cytosol]

76. t_CysGly
   Cys-Gly [boundary] <-> Cys-Gly [cytosol]

77. t_Glycine
   Glycine [boundary] <-> Glycine [cytosol]

78. t_Glycolaldehyde
   Glycolaldehyde [boundary] <-> Glycolaldehyde [cytosol]

79. t_LProline
   L-Proline [boundary] <-> L-Proline [cytosol]

80. t_Maltohexaose
   Maltohexaose [boundary] <-> Maltohexaose [cytosol]

81. t_Methanol
   Methanol [boundary] <-> Methanol [cytosol]

82. t_NAcetylDglucosamine
   N-Acetyl-D-glucosamine [boundary] <-> N-Acetyl-D-glucosamine [cytosol]

83. t_Putrescine
   Putrescine [boundary] <-> Putrescine [cytosol]

84. t_Pyridoxal
   Pyridoxal [boundary] <-> Pyridoxal [cytosol]

85. t_Riboflavin
   Riboflavin [boundary] <-> Riboflavin [cytosol]

86. t_Sorbitol
   Sorbitol [boundary] <-> Sorbitol [cytosol]

87. t_Spermidine
   Spermidine [boundary] <-> Spermidine [cytosol]

88. t_Sucrose
   Sucrose [boundary] <-> Sucrose [cytosol]

89. t_Taurine
   Taurine [boundary] <-> Taurine [cytosol]

90. t_Thiamin
   Thiamin [boundary] <-> Thiamin [cytosol]

91. t_Thyminose
   Thyminose [boundary] <-> Thyminose [cytosol]

92. t_Uracil
   Uracil [boundary] <-> Uracil [cytosol]

93. t_Uridine
   Uridine [boundary] <-> Uridine [cytosol]

94. t_Mn2+
   Mn2+ [boundary] <-> Mn2+ [cytosol]

95. t_Formaldehyde
   Formaldehyde [boundary] <-> Formaldehyde [cytosol]

96. t_Fumarate
   Fumarate [boundary] <-> Fumarate [cytosol]

97. t_Oxidized glutathione
   Oxidized glutathione [boundary] <-> Oxidized glutathione [cytosol]

98. t_Adenine
   Adenine [boundary] <-> Adenine [cytosol]

99. t_Nicotinamide
   Nicotinamide [boundary] <-> Nicotinamide [cytosol]

100. t_Co2+
   Co2+ [boundary] <-> Co2+ [cytosol]

101. t_D-Glutamate
   D-Glutamate [boundary] <-> D-Glutamate [cytosol]

102. t_Nitrate
   Nitrate [boundary] <-> Nitrate [cytosol]

103. t_Chorismate
   Chorismate [boundary] <-> Chorismate [cytosol]

104. t_Folate
   Folate [boundary] <-> Folate [cytosol]

105. t_N-Acetyl-D-mannosamine
   N-Acetyl-D-mannosamine [boundary] <-> N-Acetyl-D-mannosamine [cytosol]

106. t_Siroheme
   Siroheme [boundary] <-> Siroheme [cytosol]

107. t_Menaquinone 7
   Menaquinone 7 [boundary] <-> Menaquinone 7 [cytosol]

108. NADH dehydrogenase (menaquinone-7 & 4 protons), EC 1.6.5.3
   NADH [cytosol] + 5 H+ [cytosol] + Menaquinone 7 [cytosol] -> NAD [cytosol] + mql7 [cytosol] + 4 H+ [extracellularC]

109. NADH dehydrogenase (Menaquinone 7 & 2 protons)
   NADH [cytosol] + 3 H+ [cytosol] + Menaquinone 7 [cytosol] -> NAD [cytosol] + mql7 [cytosol] + 2 H+ [extracellularC]

110. t_2-Demethylmenaquinone 8
   2-Demethylmenaquinone 8 [boundary] <-> 2-Demethylmenaquinone 8 [cytosol]

111. NADH dehydrogenase (demethylmenaquinone-8 & 3 protons) (periplasm), EC 1.6.5.3
   NADH [cytosol] + 2-Demethylmenaquinone 8 [cytosol] + H+ [extracellularC] -> NAD [cytosol] + 2-Demethylmenaquinol 8 [cytosol]

112. NADH dehydrogenase (demethylmenaquinone-8 & 2.8 protons), EC 1.6.5.3
   NADH [cytosol] + 3.8 H+ [cytosol] + 2-Demethylmenaquinone 8 [cytosol] -> NAD [cytosol] + 2-Demethylmenaquinol 8 [cytosol] + 2.8 H+ [extracellularC]

113. t_Menaquinone 8
   Menaquinone 8 [boundary] <-> Menaquinone 8 [cytosol]

114. NADH dehydrogenase (menaquinone-8 & 3 protons) (periplasm), EC 1.6.5.3
   NADH [cytosol] + 4 H+ [cytosol] + Menaquinone 8 [cytosol] -> NAD [cytosol] + Menaquinol 8 [cytosol] + 3 H+ [extracellularC]

115. NADH dehydrogenase (menaquinone-8 & 2 protons), EC 1.6.5.3
   NADH [cytosol] + 3 H+ [cytosol] + Menaquinone 8 [cytosol] -> NAD [cytosol] + Menaquinol 8 [cytosol] + 2 H+ [extracellularC]

116. t_Ubiquinone-8
   Ubiquinone-8 [boundary] <-> Ubiquinone-8 [cytosol]

117. t_2-Oxobutyrate
   2-Oxobutyrate [boundary] <-> 2-Oxobutyrate [cytosol]

118. t_3MOP
   3MOP [boundary] <-> 3MOP [cytosol]

119. t_ABEE
   ABEE [boundary] <-> ABEE [cytosol]

120. t_Neu5Ac
   Neu5Ac [boundary] <-> Neu5Ac [cytosol]

121. t_Glycerol-3-phosphate
   Glycerol-3-phosphate [boundary] <-> Glycerol-3-phosphate [cytosol]

122. t_H+
   H+ [boundary] <-> H+ [cytosol]

123. t_indol
   indol [boundary] <-> indol [cytosol]

124. t_Nicotinamide ribonucleotide
   Nicotinamide ribonucleotide [boundary] <-> Nicotinamide ribonucleotide [cytosol]

125. t_PAN
   PAN [boundary] <-> PAN [cytosol]

126. t_Pyridoxal phosphate
   Pyridoxal phosphate [boundary] <-> Pyridoxal phosphate [cytosol]

127. t_Zn2+
   Zn2+ [boundary] <-> Zn2+ [cytosol]

128. t_1,2-Diacyl-sn-glycerol dioctadecanoyl
   1,2-Diacyl-sn-glycerol dioctadecanoyl [boundary] <-> 1,2-Diacyl-sn-glycerol dioctadecanoyl [cytosol]

129. t_meso-2,6-Diaminopimelate
   meso-2,6-Diaminopimelate [boundary] <-> meso-2,6-Diaminopimelate [cytosol]

130. t_L-Serine
   L-Serine [boundary] <-> L-Serine [cytosol]

131. t_D-Fructose
   D-Fructose [boundary] <-> D-Fructose [cytosol]

132. t_D-Mannose
   D-Mannose [boundary] <-> D-Mannose [cytosol]

133. t_Cholesterol
   Cholesterol [boundary] <-> Cholesterol [cytosol]

134. t_Oxalate
   Oxalate [boundary] <-> Oxalate [cytosol]

135. t_beta D-Galactose
   beta D-Galactose [boundary] <-> beta D-Galactose [cytosol]

136. t_L-Fucose
   L-Fucose [boundary] <-> L-Fucose [cytosol]

137. t_Starch
   Starch [boundary] <-> Starch [cytosol]

138. t_octanoate
   octanoate [boundary] <-> octanoate [cytosol]

139. t_Melibiose
   Melibiose [boundary] <-> Melibiose [cytosol]

140. t_Amylose
   Amylose [boundary] <-> Amylose [cytosol]

141. t_Raffinose_Melitose
   Melitose [boundary] <-> Melitose [cytosol]

142. t_Isovaleric_acid
   Isovaleric acid [boundary] <-> Isovaleric acid [cytosol]

143. t_H2O2
   H2O2 [boundary] <-> H2O2 [cytosol]

144. NADH dehydrogenase (ubiquinone-8 & 3 protons) (periplasm), EC 1.6.5.3
   NADH [cytosol] + 4 H+ [cytosol] + Ubiquinone-8 [cytosol] -> NAD [cytosol] + Ubiquinol-8 [cytosol] + 3 H+ [extracellularC]

145. NADH:ubiquinone oxidoreductase, EC 1.6.5.3, 1.6.99.3
   QH2 [cytosol] -> Q [cytosol] + 2 H+ [extracellularC]

146. NADH dehydrogenase (ubiquinone-8 & 4 protons), EC 1.6.5.3
   NADH [cytosol] + 5 H+ [cytosol] + Ubiquinone-8 [cytosol] -> NAD [cytosol] + Ubiquinol-8 [cytosol] + 4 H+ [extracellularC]

147. NADH dehydrogenase (methylmenaquinone-7 & 4 protons), EC 1.6.5.3
   NADH [cytosol] + 5 H+ [cytosol] + methylmenaquinone 7 [cytosol] -> NAD [cytosol] + methymenaquinol 7 [cytosol] + 4 H+ [extracellularC]

148. NADH dehydrogenase (ubiquinone-8 & 3.5 protons), EC 1.6.5.3
   NADH [cytosol] + 4.5 H+ [cytosol] + Ubiquinone-8 [cytosol] -> NAD [cytosol] + Ubiquinol-8 [cytosol] + 3.5 H+ [extracellularC]

149. t_Sulfite
   Sulfite [boundary] <-> Sulfite [cytosol]

Subsystem: Transport